One subsystem of AGORA2 Enterococcus faecium E0269, a genome-scale metabolic model of Enterococcus faecium E0269, version 2.01: 9 reactions and 10 genes.

reaction | equation | compartment | EC | gene rule | PMID
acyl-carrier protein synthase | apoprotein + Coenzyme A → acyl carrier protein + proton + adenosine 3,5-bismonophosphate(4-) | cytosol | 2.7.8.7 | OGE_RS12670 | -
2-dehydropantoate 2-reductase | 2-Dehydropantoate + proton + Nicotinamide adenine dinucleotide phosphate - reduced → Nicotinamide adenine dinucleotide phosphate + (R)-Pantoate | cytosol | 1.1.1.169 | 1138883.3.2257.peg or 1138883.3.559.peg | -
Pantothenate Kinase | ATP + (R)-Pantothenate → D-4-Phosphopantothenate + ADP + proton | cytosol | 2.7.1.33 | 1138883.3.1230_7.peg | -
Phosphopantothenate-Cysteine Ligase | D-4-Phosphopantothenate + ATP + L-cysteine → N-((R)-4-Phosphopantothenoyl)-L-cysteine + AMP + proton + Diphosphate | cytosol | 6.3.2.-, 6.3.2.5 | OGE_RS08405 or OGE_RS08400 | -
Phosphopantothenoylcysteine Decarboxylase | N-((R)-4-Phosphopantothenoyl)-L-cysteine + proton → Carbon dioxide + Pantetheine 4-phosphate | cytosol | 4.1.1.36 | 1138883.3.516.peg | -
Phosphopantetheine Adenylyltransferase (Ec 2.7.7.3) | ATP + proton + Pantetheine 4-phosphate → Dephospho-CoA + Diphosphate | cytosol | - | 1138883.3.942_15.peg | -
Dephospho Coenzyme A Kinase | ATP + Dephospho-CoA → ADP + Coenzyme A + proton | cytosol | 2.7.1.24 | 1138883.3.78_12.peg | -
ATP:Pantothenate 4-Phosphotransferase | ATP + pantetheine ⇌ ADP + proton + Pantetheine 4-phosphate | cytosol | 2.7.1.33 | 1138883.3.1230_7.peg | -
(R)-4-Phosphopantothenate:L-Cysteine Ligase Ec:6.3.2.5 | D-4-Phosphopantothenate + CTP + L-cysteine → N-((R)-4-Phosphopantothenoyl)-L-cysteine + CMP + proton + Diphosphate | cytosol | 6.3.2.5 | 1138883.3.515.peg | -

Genes: OGE_RS12670, 1138883.3.78_12.peg, 1138883.3.2257.peg, 1138883.3.559.peg, 1138883.3.1230_7.peg, 1138883.3.516.peg, OGE_RS08405, OGE_RS08400, 1138883.3.942_15.peg, 1138883.3.515.peg

Subsystem: CoA synthesis